modelSCE_HSA (edkerk/pcSecYeastSpecies): Reactions with no subsystem (part 34 of 132)
Organism: Saccharomyces cerevisiae S288C
21267 reactions and 874 genes.

6345. YER070W_DSB_PDI_BIP_NEFS_complex Formation of folding complex with Kar2ATP and disulfide bond formation (YER070W_DSB_sec_BIP_NEFS_complex)
   22.225 H2O + 22.225 ATP + YER070W → 22.225 H+ + 22.225 phosphate + 22.225 ADP + YER070W_Kar2ATPcplx  (endoplasmic reticulum)

6346. YER070W DSB ERAD sec Dsk2p Rad23p Uba1p complex (YER070W_ERAD7C_sec_Dsk2p_Rad23p_Uba1p_complex)
   YER070W_DSB_misf_G6 → YER070W_misfolding  (cytoplasm)

6347. YER070W_degradation_misfolding_c
   YER070W_misfolding → YER070W_subunit  (cytoplasm)

6348. r_YER070W_subunit_degradation
   1154 H2O + 1154 ATP + YER070W_subunit → 1154 H+ + 1154 phosphate + 58 L-glutamate + 28 L-methionine + 77 L-alanine + 32 L-glutamine + 1154 ADP + 50 L-aspartate + 50 L-glycine + 42 L-arginine + 43 L-asparagine + 64 L-serine + 14 L-cysteine + 17 L-histidine + 59 L-isoleucine + 43 L-proline + 58 L-threonine + 10 L-tryptophan + 43 L-tyrosine + 69 L-leucine + 53 L-lysine + 31 L-phenylalanine + 48 L-valine  (cytoplasm)

6349. YER070W_DSB Mature (YER070W_Mature)
   YER070W_DSB → YER070W_DSB_mature  (Golgi)

6350. YER073W folding into m (YER073W_folding_m)
   YER073W_peptide → YER073W_folding  (mitochondrion)

6351. YER073W Misfolding (YER073W_misfold_m)
   YER073W_folding → YER073W_misfolding  (mitochondrion)

6352. YER073W Misfolding (YER073W_degradation_misfolding_m)
   YER073W_misfolding → YER073W_subunit  (mitochondrion)

6353. YER086W folding into m (YER086W_folding_m)
   YER086W_peptide → YER086W_folding  (mitochondrion)

6354. YER086W Misfolding (YER086W_misfold_m)
   YER086W_folding → YER086W_misfolding  (mitochondrion)

6355. YER086W Misfolding (YER086W_degradation_misfolding_m)
   YER086W_misfolding → YER086W_subunit  (mitochondrion)

6356. YER087W folding into m (YER087W_folding_m)
   YER087W_peptide → YER087W_folding  (mitochondrion)

6357. YER087W Misfolding (YER087W_misfold_m)
   YER087W_folding → YER087W_misfolding  (mitochondrion)

6358. YER087W Misfolding (YER087W_degradation_misfolding_m)
   YER087W_misfolding → YER087W_subunit  (mitochondrion)

6359. YER091C ERAD misfold sec Kar2p complex (YER091C_misfold_ERAD_sec_Kar2p_complex)
   19 H2O + 19 ATP + YER091C → 19 H+ + 19 phosphate + 19 ADP + YER091C_misf  (endoplasmic reticulum)

6360. YER091C_ERAD2B
   YER091C_misf → YER091C_misf_G1  (endoplasmic reticulum)

6361. YER091C_ER no real function3 (YER091C_ERAD3B)
   YER091C_misf_G1 → YER091C_misf_G2  (endoplasmic reticulum)

6362. YER091C_ER no real function4 (YER091C_ERAD4B)
   YER091C_misf_G2 → YER091C_misf_G3  (endoplasmic reticulum)

6363. YER091C_GPImisfoldII (YER091C_ERAD5B)
   YER091C_misf_G3 → YER091C_misf_G4  (endoplasmic reticulum)

6364. YER091C_Survaliancecplx formation of misfoled protein_Yos9p_Hrd3p_Hrd1p_Usa1p_Der1p (YER091C_ERADL_sec_Cue1p_Ubc6p_Ubc7p_Yos9p_Hrd1p_Hrd3p_Der1p_Usa1p_complex)
   YER091C_misf_G4 → YER091C_misf_G5  (endoplasmic reticulum)

6365. YER091C_cycle_accumulation
   YER091C_misf → YER091C_misf2  (endoplasmic reticulum)

6366. YER091C cycle accumulation sec acc kar2p complex (YER091C_cycle_accumulation_sec_acc_Kar2p_complex)
   190 H2O + 190 ATP + YER091C_misf2 → 190 H+ + 190 phosphate + 190 ADP + YER091C_misfolding_acc  (endoplasmic reticulum)

6367. YER091C ERAD sec Dsk2p Rad23p Uba1p complex (YER091C_ERAD7C_sec_Dsk2p_Rad23p_Uba1p_complex)
   YER091C_misf_G6 → YER091C_misfolding  (cytoplasm)

6368. YER091C_degradation_misfolding_c
   YER091C_misfolding → YER091C_subunit  (cytoplasm)

6369. r_YER091C_subunit_degradation
   997 H2O + 997 ATP + YER091C_subunit → 997 H+ + 997 phosphate + 53 L-glutamate + 10 L-methionine + 65 L-alanine + 30 L-glutamine + 997 ADP + 48 L-aspartate + 42 L-glycine + 33 L-arginine + 34 L-asparagine + 48 L-serine + 3 L-cysteine + 12 L-histidine + 46 L-isoleucine + 38 L-proline + 43 L-threonine + 9 L-tryptophan + 25 L-tyrosine + 69 L-leucine + 61 L-lysine + 38 L-phenylalanine + 61 L-valine  (cytoplasm)

6370. YER091C_s_COPII_normal_ERGL1A_sec_Sec12p_Sar1p_Sec23p_Sec24p_Erv29p_Bet1p_Bos1p_complex Pre budding complex forming for soluble proteins (YER091C_COPII_normal_ERGL1A_sec_Sec12p_Sar1p_Sec23p_Sec24p_Erv29p_Bet1p_Bos1p_complex)
   H2O + GTP + YER091C → H+ + phosphate + GDP + YER091C_COP_coated  (endoplasmic reticulum)

6371. YER091C Mature (YER091C_Mature)
   YER091C → YER091C_mature  (Golgi)

6372. YER119C ERAD misfold sec Kar2p complex (YER119C_misfold_ERAD_sec_Kar2p_complex)
   11 H2O + 11 ATP + YER119C → 11 H+ + 11 phosphate + 11 ADP + YER119C_misf  (endoplasmic reticulum)

6373. YER119C_ERAD2B
   YER119C_misf → YER119C_misf_G1  (endoplasmic reticulum)

6374. YER119C_ER no real function3 (YER119C_ERAD3B)
   YER119C_misf_G1 → YER119C_misf_G2  (endoplasmic reticulum)

6375. YER119C_ER no real function4 (YER119C_ERAD4B)
   YER119C_misf_G2 → YER119C_misf_G3  (endoplasmic reticulum)

6376. YER119C_GPImisfoldII (YER119C_ERAD5B)
   YER119C_misf_G3 → YER119C_misf_G4  (endoplasmic reticulum)

6377. YER119C_Survaliancecplx formation of misfoled protein_Yos9p_Hrd3p_Hrd1p_Usa1p_Der1p (YER119C_ERADL_sec_Cue1p_Ubc6p_Ubc7p_Yos9p_Hrd1p_Hrd3p_Der1p_Usa1p_complex)
   YER119C_misf_G4 → YER119C_misf_G5  (endoplasmic reticulum)

6378. YER119C_cycle_accumulation
   YER119C_misf → YER119C_misf2  (endoplasmic reticulum)

6379. YER119C cycle accumulation sec acc kar2p complex (YER119C_cycle_accumulation_sec_acc_Kar2p_complex)
   110 H2O + 110 ATP + YER119C_misf2 → 110 H+ + 110 phosphate + 110 ADP + YER119C_misfolding_acc  (endoplasmic reticulum)

6380. YER119C ERAD sec Dsk2p Rad23p Uba1p complex (YER119C_ERAD7C_sec_Dsk2p_Rad23p_Uba1p_complex)
   YER119C_misf_G6 → YER119C_misfolding  (cytoplasm)

6381. YER119C_degradation_misfolding_c
   YER119C_misfolding → YER119C_subunit  (cytoplasm)

6382. r_YER119C_subunit_degradation
   555 H2O + 555 ATP + YER119C_subunit → 555 H+ + 555 phosphate + 13 L-glutamate + 14 L-methionine + 38 L-alanine + 12 L-glutamine + 555 ADP + 8 L-aspartate + 22 L-glycine + 15 L-arginine + 15 L-asparagine + 38 L-serine + 9 L-cysteine + 9 L-histidine + 50 L-isoleucine + 21 L-proline + 20 L-threonine + 3 L-tryptophan + 15 L-tyrosine + 58 L-leucine + 14 L-lysine + 21 L-phenylalanine + 33 L-valine  (cytoplasm)

6383. YER119C_COPII_TransM_ERGL1B_sec_Sec12p_Sar1p_Sec23p_Sec24p_Bet1p_Bos1p_complex Pre budding complex forming for soluble proteins (YER119C_COPII_TransM_ERGL1B_sec_Sec12p_Sar1p_Sec23p_Sec24p_Bet1p_Bos1p_complex)
   H2O + GTP + YER119C → H+ + phosphate + GDP + YER119C_COP_coated  (endoplasmic reticulum)

6384. YER119C Mature (YER119C_Mature)
   YER119C → YER119C_mature  (Golgi)

6385. YER141W folding into m (YER141W_folding_m)
   YER141W_peptide → YER141W_folding  (mitochondrion)

6386. YER141W Misfolding (YER141W_misfold_m)
   YER141W_folding → YER141W_misfolding  (mitochondrion)

6387. YER141W Misfolding (YER141W_degradation_misfolding_m)
   YER141W_misfolding → YER141W_subunit  (mitochondrion)

6388. YER152C folding into n (YER152C_folding_n)
   YER152C_peptide → YER152C_folding  (nucleus)

6389. YER152C Misfolding (YER152C_misfold_n)
   YER152C_folding → YER152C_misfolding  (nucleus)

6390. YER152C Misfolding (YER152C_degradation_misfolding_n)
   YER152C_misfolding → YER152C_subunit  (nucleus)

6391. YER163C folding into n (YER163C_folding_n)
   YER163C_peptide → YER163C_folding  (nucleus)

6392. YER163C Misfolding (YER163C_misfold_n)
   YER163C_folding → YER163C_misfolding  (nucleus)

6393. YER163C Misfolding (YER163C_degradation_misfolding_n)
   YER163C_misfolding → YER163C_subunit  (nucleus)

6394. YER170W folding into m (YER170W_folding_m)
   YER170W_peptide → YER170W_folding  (mitochondrion)

6395. YER170W Misfolding (YER170W_misfold_m)
   YER170W_folding → YER170W_misfolding  (mitochondrion)

6396. YER170W Misfolding (YER170W_degradation_misfolding_m)
   YER170W_misfolding → YER170W_subunit  (mitochondrion)

6397. YER174C folding into n (YER174C_folding_n)
   YER174C_peptide → YER174C_folding  (nucleus)

6398. YER174C Misfolding (YER174C_misfold_n)
   YER174C_folding → YER174C_misfolding  (nucleus)

6399. YER174C Misfolding (YER174C_degradation_misfolding_n)
   YER174C_misfolding → YER174C_subunit  (nucleus)

6400. YER178W folding into m (YER178W_folding_m)
   YER178W_peptide → YER178W_folding  (mitochondrion)

6401. YER178W Misfolding (YER178W_misfold_m)
   YER178W_folding → YER178W_misfolding  (mitochondrion)

6402. YER178W Misfolding (YER178W_degradation_misfolding_m)
   YER178W_misfolding → YER178W_subunit  (mitochondrion)

6403. YER183C folding into m (YER183C_folding_m)
   YER183C_peptide → YER183C_folding  (mitochondrion)

6404. YER183C Misfolding (YER183C_misfold_m)
   YER183C_folding → YER183C_misfolding  (mitochondrion)

6405. YER183C Misfolding (YER183C_degradation_misfolding_m)
   YER183C_misfolding → YER183C_subunit  (mitochondrion)

6406. YFL001W folding into n (YFL001W_folding_n)
   YFL001W_peptide → YFL001W_folding  (nucleus)

6407. YFL001W Misfolding (YFL001W_misfold_n)
   YFL001W_folding → YFL001W_misfolding  (nucleus)

6408. YFL001W Misfolding (YFL001W_degradation_misfolding_n)
   YFL001W_misfolding → YFL001W_subunit  (nucleus)

6409. YFL011W_degradation_misfolding_c
   YFL011W_misfolding → YFL011W_subunit  (cytoplasm)

6410. r_YFL011W_subunit_degradation
   709 H2O + 709 ATP + YFL011W_subunit → 709 H+ + 709 phosphate + 21 L-glutamate + 19 L-methionine + 32 L-alanine + 15 L-glutamine + 709 ADP + 14 L-aspartate + 53 L-glycine + 25 L-arginine + 15 L-asparagine + 45 L-serine + 12 L-cysteine + 2 L-histidine + 50 L-isoleucine + 20 L-proline + 35 L-threonine + 13 L-tryptophan + 23 L-tyrosine + 41 L-leucine + 23 L-lysine + 41 L-phenylalanine + 48 L-valine  (cytoplasm)

6411. YFL011W M8 GLNG Golgi N linked glycosylation I sec Och1p complex (YFL011W_GLNG_Golgi_N_linked_glycosylation_I_sec_Och1p_complex)
   GDP-alpha-D-mannose + YFL011W_M8 → GDP + YFL011W_M8_GNG_G1  (Golgi)

6412. YFL011W M8 GLNG Golgi N linked glycosylation II sec MPOLI complex (YFL011W_GLNG_Golgi_N_linked_glycosylation_II_sec_MPOLI_complex)
   9 GDP-alpha-D-mannose + YFL011W_M8_GNG_G1 → 9 GDP + YFL011W_M8_GNG_G2  (Golgi)

6413. YFL011W M8 GLNG Golgi N linked glycosylation III sec MPoLII complex (YFL011W_GLNG_Golgi_N_linked_glycosylation_III_sec_MPoLII_complex)
   30 GDP-alpha-D-mannose + YFL011W_M8_GNG_G2 → 30 GDP + YFL011W_M8_GNG_G3  (Golgi)

6414. YFL011W M8 GLNG Golgi N linked glycosylation II sec Mnn1p Mnn2p Mnn5p complex (YFL011W_GLNG_Golgi_N_linked_glycosylation_II_sec_Mnn1p_Mnn2p_Mnn5p_complex)
   GDP-alpha-D-mannose + YFL011W_M8_GNG_G3 → GDP + YFL011W_M8_GNG_G4  (Golgi)

6415. YFL011W_M8_GNG_G4 Mature (YFL011W_Mature)
   YFL011W_M8_GNG_G4 → YFL011W_M8_GNG_G4_mature  (Golgi)

6416. YFL017C folding into n (YFL017C_folding_n)
   YFL017C_peptide → YFL017C_folding  (nucleus)

6417. YFL017C Misfolding (YFL017C_misfold_n)
   YFL017C_folding → YFL017C_misfolding  (nucleus)

6418. YFL017C Misfolding (YFL017C_degradation_misfolding_n)
   YFL017C_misfolding → YFL017C_subunit  (nucleus)

6419. YFL018C_DSB_PDI_BIP_NEFS_complex Formation of folding complex with Kar2ATP and disulfide bond formation (YFL018C_DSB_sec_BIP_NEFS_complex)
   12.5 H2O + 12.5 ATP + YFL018C → 12.5 H+ + 12.5 phosphate + 12.5 ADP + YFL018C_Kar2ATPcplx  (endoplasmic reticulum)

6420. YFL018C DSB ERAD sec Dsk2p Rad23p Uba1p complex (YFL018C_ERAD7C_sec_Dsk2p_Rad23p_Uba1p_complex)
   YFL018C_DSB_misf_G6 → YFL018C_misfolding  (cytoplasm)

6421. YFL018C_degradation_misfolding_c
   YFL018C_misfolding → YFL018C_subunit  (cytoplasm)

6422. r_YFL018C_subunit_degradation
   648 H2O + 648 ATP + YFL018C_subunit → 648 H+ + 648 phosphate + 38 L-glutamate + 10 L-methionine + 45 L-alanine + 13 L-glutamine + 648 ADP + 24 L-aspartate + 48 L-glycine + 17 L-arginine + 25 L-asparagine + 24 L-serine + 5 L-cysteine + 14 L-histidine + 40 L-isoleucine + 15 L-proline + 27 L-threonine + L-tryptophan + 10 L-tyrosine + 37 L-leucine + 47 L-lysine + 17 L-phenylalanine + 43 L-valine  (cytoplasm)

6423. YFL018C_DSB Mature (YFL018C_Mature)
   YFL018C_DSB → YFL018C_DSB_mature  (Golgi)

6424. YFL030W folding into m (YFL030W_folding_m)
   YFL030W_peptide → YFL030W_folding  (mitochondrion)

6425. YFL030W Misfolding (YFL030W_misfold_m)
   YFL030W_folding → YFL030W_misfolding  (mitochondrion)

6426. YFL030W Misfolding (YFL030W_degradation_misfolding_m)
   YFL030W_misfolding → YFL030W_subunit  (mitochondrion)

6427. YFL054C ERAD misfold sec Kar2p complex (YFL054C_misfold_ERAD_sec_Kar2p_complex)
   16 H2O + 16 ATP + YFL054C → 16 H+ + 16 phosphate + 16 ADP + YFL054C_misf  (endoplasmic reticulum)

6428. YFL054C_ERAD2B
   YFL054C_misf → YFL054C_misf_G1  (endoplasmic reticulum)

6429. YFL054C_ER no real function3 (YFL054C_ERAD3B)
   YFL054C_misf_G1 → YFL054C_misf_G2  (endoplasmic reticulum)

6430. YFL054C_ER no real function4 (YFL054C_ERAD4B)
   YFL054C_misf_G2 → YFL054C_misf_G3  (endoplasmic reticulum)

6431. YFL054C_GPImisfoldII (YFL054C_ERAD5B)
   YFL054C_misf_G3 → YFL054C_misf_G4  (endoplasmic reticulum)

6432. YFL054C_Survaliancecplx formation of misfoled protein_Yos9p_Hrd3p_Hrd1p_Usa1p_Der1p (YFL054C_ERADL_sec_Cue1p_Ubc6p_Ubc7p_Yos9p_Hrd1p_Hrd3p_Der1p_Usa1p_complex)
   YFL054C_misf_G4 → YFL054C_misf_G5  (endoplasmic reticulum)

6433. YFL054C_cycle_accumulation
   YFL054C_misf → YFL054C_misf2  (endoplasmic reticulum)

6434. YFL054C cycle accumulation sec acc kar2p complex (YFL054C_cycle_accumulation_sec_acc_Kar2p_complex)
   160 H2O + 160 ATP + YFL054C_misf2 → 160 H+ + 160 phosphate + 160 ADP + YFL054C_misfolding_acc  (endoplasmic reticulum)

6435. YFL054C ERAD sec Dsk2p Rad23p Uba1p complex (YFL054C_ERAD7C_sec_Dsk2p_Rad23p_Uba1p_complex)
   YFL054C_misf_G6 → YFL054C_misfolding  (cytoplasm)

6436. YFL054C_degradation_misfolding_c
   YFL054C_misfolding → YFL054C_subunit  (cytoplasm)

6437. r_YFL054C_subunit_degradation
   839 H2O + 839 ATP + YFL054C_subunit → 839 H+ + 839 phosphate + 36 L-glutamate + 17 L-methionine + 48 L-alanine + 16 L-glutamine + 839 ADP + 29 L-aspartate + 64 L-glycine + 33 L-arginine + 38 L-asparagine + 65 L-serine + 4 L-cysteine + 11 L-histidine + 36 L-isoleucine + 35 L-proline + 41 L-threonine + 13 L-tryptophan + 20 L-tyrosine + 46 L-leucine + 36 L-lysine + 26 L-phenylalanine + 33 L-valine  (cytoplasm)

6438. YFL054C_COPII_TransM_ERGL1B_sec_Sec12p_Sar1p_Sec23p_Sec24p_Bet1p_Bos1p_complex Pre budding complex forming for soluble proteins (YFL054C_COPII_TransM_ERGL1B_sec_Sec12p_Sar1p_Sec23p_Sec24p_Bet1p_Bos1p_complex)
   H2O + GTP + YFL054C → H+ + phosphate + GDP + YFL054C_COP_coated  (endoplasmic reticulum)

6439. YFL054C Mature (YFL054C_Mature)
   YFL054C → YFL054C_mature  (Golgi)

6440. YFL055W ERAD misfold sec Kar2p complex (YFL055W_misfold_ERAD_sec_Kar2p_complex)
   14 H2O + 14 ATP + YFL055W → 14 H+ + 14 phosphate + 14 ADP + YFL055W_misf  (endoplasmic reticulum)

6441. YFL055W_ERAD2B
   YFL055W_misf → YFL055W_misf_G1  (endoplasmic reticulum)

6442. YFL055W_ER no real function3 (YFL055W_ERAD3B)
   YFL055W_misf_G1 → YFL055W_misf_G2  (endoplasmic reticulum)

6443. YFL055W_ER no real function4 (YFL055W_ERAD4B)
   YFL055W_misf_G2 → YFL055W_misf_G3  (endoplasmic reticulum)

6444. YFL055W_GPImisfoldII (YFL055W_ERAD5B)
   YFL055W_misf_G3 → YFL055W_misf_G4  (endoplasmic reticulum)

6445. YFL055W_Survaliancecplx formation of misfoled protein_Yos9p_Hrd3p_Hrd1p_Usa1p_Der1p (YFL055W_ERADL_sec_Cue1p_Ubc6p_Ubc7p_Yos9p_Hrd1p_Hrd3p_Der1p_Usa1p_complex)
   YFL055W_misf_G4 → YFL055W_misf_G5  (endoplasmic reticulum)

6446. YFL055W_cycle_accumulation
   YFL055W_misf → YFL055W_misf2  (endoplasmic reticulum)

6447. YFL055W cycle accumulation sec acc kar2p complex (YFL055W_cycle_accumulation_sec_acc_Kar2p_complex)
   140 H2O + 140 ATP + YFL055W_misf2 → 140 H+ + 140 phosphate + 140 ADP + YFL055W_misfolding_acc  (endoplasmic reticulum)

6448. YFL055W ERAD sec Dsk2p Rad23p Uba1p complex (YFL055W_ERAD7C_sec_Dsk2p_Rad23p_Uba1p_complex)
   YFL055W_misf_G6 → YFL055W_misfolding  (cytoplasm)

6449. YFL055W_degradation_misfolding_c
   YFL055W_misfolding → YFL055W_subunit  (cytoplasm)

6450. r_YFL055W_subunit_degradation
   725 H2O + 725 ATP + YFL055W_subunit → 725 H+ + 725 phosphate + 21 L-glutamate + 7 L-methionine + 56 L-alanine + 8 L-glutamine + 725 ADP + 20 L-aspartate + 49 L-glycine + 22 L-arginine + 22 L-asparagine + 42 L-serine + 5 L-cysteine + 9 L-histidine + 50 L-isoleucine + 24 L-proline + 25 L-threonine + 12 L-tryptophan + 27 L-tyrosine + 59 L-leucine + 19 L-lysine + 35 L-phenylalanine + 47 L-valine  (cytoplasm)

6451. YFL055W_COPII_TransM_ERGL1B_sec_Sec12p_Sar1p_Sec23p_Sec24p_Bet1p_Bos1p_complex Pre budding complex forming for soluble proteins (YFL055W_COPII_TransM_ERGL1B_sec_Sec12p_Sar1p_Sec23p_Sec24p_Bet1p_Bos1p_complex)
   H2O + GTP + YFL055W → H+ + phosphate + GDP + YFL055W_COP_coated  (endoplasmic reticulum)

6452. YFL055W Mature (YFL055W_Mature)
   YFL055W → YFL055W_mature  (Golgi)

6453. YFR019W ERAD misfold sec Kar2p complex (YFR019W_misfold_ERAD_sec_Kar2p_complex)
   57 H2O + 57 ATP + YFR019W → 57 H+ + 57 phosphate + 57 ADP + YFR019W_misf  (endoplasmic reticulum)

6454. YFR019W_ERAD2B
   YFR019W_misf → YFR019W_misf_G1  (endoplasmic reticulum)

6455. YFR019W_ER no real function3 (YFR019W_ERAD3B)
   YFR019W_misf_G1 → YFR019W_misf_G2  (endoplasmic reticulum)

6456. YFR019W_ER no real function4 (YFR019W_ERAD4B)
   YFR019W_misf_G2 → YFR019W_misf_G3  (endoplasmic reticulum)

6457. YFR019W_GPImisfoldII (YFR019W_ERAD5B)
   YFR019W_misf_G3 → YFR019W_misf_G4  (endoplasmic reticulum)

6458. YFR019W_Survaliancecplx formation of misfoled protein_Yos9p_Hrd3p_Hrd1p_Usa1p_Der1p (YFR019W_ERADL_sec_Cue1p_Ubc6p_Ubc7p_Yos9p_Hrd1p_Hrd3p_Der1p_Usa1p_complex)
   YFR019W_misf_G4 → YFR019W_misf_G5  (endoplasmic reticulum)

6459. YFR019W_cycle_accumulation
   YFR019W_misf → YFR019W_misf2  (endoplasmic reticulum)

6460. YFR019W cycle accumulation sec acc kar2p complex (YFR019W_cycle_accumulation_sec_acc_Kar2p_complex)
   570 H2O + 570 ATP + YFR019W_misf2 → 570 H+ + 570 phosphate + 570 ADP + YFR019W_misfolding_acc  (endoplasmic reticulum)

6461. YFR019W ERAD sec Dsk2p Rad23p Uba1p complex (YFR019W_ERAD7C_sec_Dsk2p_Rad23p_Uba1p_complex)
   YFR019W_misf_G6 → YFR019W_misfolding  (cytoplasm)

6462. YFR019W_degradation_misfolding_c
   YFR019W_misfolding → YFR019W_subunit  (cytoplasm)

6463. r_YFR019W_subunit_degradation
   2961 H2O + 2961 ATP + YFR019W_subunit → 2961 H+ + 2961 phosphate + 130 L-glutamate + 43 L-methionine + 93 L-alanine + 79 L-glutamine + 2961 ADP + 133 L-aspartate + 88 L-glycine + 106 L-arginine + 184 L-asparagine + 279 L-serine + 26 L-cysteine + 60 L-histidine + 140 L-isoleucine + 106 L-proline + 165 L-threonine + 18 L-tryptophan + 79 L-tyrosine + 190 L-leucine + 174 L-lysine + 83 L-phenylalanine + 103 L-valine  (cytoplasm)

6464. YFR019W_s_COPII_normal_ERGL1A_sec_Sec12p_Sar1p_Sec23p_Sec24p_Erv29p_Bet1p_Bos1p_complex Pre budding complex forming for soluble proteins (YFR019W_COPII_normal_ERGL1A_sec_Sec12p_Sar1p_Sec23p_Sec24p_Erv29p_Bet1p_Bos1p_complex)
   H2O + GTP + YFR019W → H+ + phosphate + GDP + YFR019W_COP_coated  (endoplasmic reticulum)

6465. YFR019W Mature (YFR019W_Mature)
   YFR019W → YFR019W_mature  (Golgi)

6466. YFR033C folding into m (YFR033C_folding_m)
   YFR033C_peptide → YFR033C_folding  (mitochondrion)

6467. YFR033C Misfolding (YFR033C_misfold_m)
   YFR033C_folding → YFR033C_misfolding  (mitochondrion)

6468. YFR033C Misfolding (YFR033C_degradation_misfolding_m)
   YFR033C_misfolding → YFR033C_subunit  (mitochondrion)

6469. YGL001C ERAD misfold sec Kar2p complex (YGL001C_misfold_ERAD_sec_Kar2p_complex)
   9 H2O + 9 ATP + YGL001C → 9 H+ + 9 phosphate + 9 ADP + YGL001C_misf  (endoplasmic reticulum)

6470. YGL001C_ERAD2B
   YGL001C_misf → YGL001C_misf_G1  (endoplasmic reticulum)

6471. YGL001C_ER no real function3 (YGL001C_ERAD3B)
   YGL001C_misf_G1 → YGL001C_misf_G2  (endoplasmic reticulum)

6472. YGL001C_ER no real function4 (YGL001C_ERAD4B)
   YGL001C_misf_G2 → YGL001C_misf_G3  (endoplasmic reticulum)

6473. YGL001C_GPImisfoldII (YGL001C_ERAD5B)
   YGL001C_misf_G3 → YGL001C_misf_G4  (endoplasmic reticulum)

6474. YGL001C_Survaliancecplx formation of misfoled protein_Yos9p_Hrd3p_Hrd1p_Usa1p_Der1p (YGL001C_ERADL_sec_Cue1p_Ubc6p_Ubc7p_Yos9p_Hrd1p_Hrd3p_Der1p_Usa1p_complex)
   YGL001C_misf_G4 → YGL001C_misf_G5  (endoplasmic reticulum)

6475. YGL001C_cycle_accumulation
   YGL001C_misf → YGL001C_misf2  (endoplasmic reticulum)

6476. YGL001C cycle accumulation sec acc kar2p complex (YGL001C_cycle_accumulation_sec_acc_Kar2p_complex)
   90 H2O + 90 ATP + YGL001C_misf2 → 90 H+ + 90 phosphate + 90 ADP + YGL001C_misfolding_acc  (endoplasmic reticulum)

6477. YGL001C ERAD sec Dsk2p Rad23p Uba1p complex (YGL001C_ERAD7C_sec_Dsk2p_Rad23p_Uba1p_complex)
   YGL001C_misf_G6 → YGL001C_misfolding  (cytoplasm)

6478. YGL001C_degradation_misfolding_c
   YGL001C_misfolding → YGL001C_subunit  (cytoplasm)

6479. r_YGL001C_subunit_degradation
   453 H2O + 453 ATP + YGL001C_subunit → 453 H+ + 453 phosphate + 13 L-glutamate + 9 L-methionine + 27 L-alanine + 10 L-glutamine + 453 ADP + 28 L-aspartate + 26 L-glycine + 11 L-arginine + 20 L-asparagine + 15 L-serine + 5 L-cysteine + 10 L-histidine + 26 L-isoleucine + 19 L-proline + 18 L-threonine + 6 L-tryptophan + 10 L-tyrosine + 26 L-leucine + 26 L-lysine + 16 L-phenylalanine + 29 L-valine  (cytoplasm)

6480. YGL001C_s_COPII_normal_ERGL1A_sec_Sec12p_Sar1p_Sec23p_Sec24p_Erv29p_Bet1p_Bos1p_complex Pre budding complex forming for soluble proteins (YGL001C_COPII_normal_ERGL1A_sec_Sec12p_Sar1p_Sec23p_Sec24p_Erv29p_Bet1p_Bos1p_complex)
   H2O + GTP + YGL001C → H+ + phosphate + GDP + YGL001C_COP_coated  (endoplasmic reticulum)

6481. YGL001C Mature (YGL001C_Mature)
   YGL001C → YGL001C_mature  (Golgi)

6482. YGL006W ERAD misfold sec Kar2p complex (YGL006W_misfold_ERAD_sec_Kar2p_complex)
   29 H2O + 29 ATP + YGL006W → 29 H+ + 29 phosphate + 29 ADP + YGL006W_misf  (endoplasmic reticulum)

6483. YGL006W_ERAD2B
   YGL006W_misf → YGL006W_misf_G1  (endoplasmic reticulum)

6484. YGL006W_ER no real function3 (YGL006W_ERAD3B)
   YGL006W_misf_G1 → YGL006W_misf_G2  (endoplasmic reticulum)

6485. YGL006W_ER no real function4 (YGL006W_ERAD4B)
   YGL006W_misf_G2 → YGL006W_misf_G3  (endoplasmic reticulum)

6486. YGL006W_GPImisfoldII (YGL006W_ERAD5B)
   YGL006W_misf_G3 → YGL006W_misf_G4  (endoplasmic reticulum)

6487. YGL006W_Survaliancecplx formation of misfoled protein_Yos9p_Hrd3p_Hrd1p_Usa1p_Der1p (YGL006W_ERADL_sec_Cue1p_Ubc6p_Ubc7p_Yos9p_Hrd1p_Hrd3p_Der1p_Usa1p_complex)
   YGL006W_misf_G4 → YGL006W_misf_G5  (endoplasmic reticulum)

6488. YGL006W_cycle_accumulation
   YGL006W_misf → YGL006W_misf2  (endoplasmic reticulum)

6489. YGL006W cycle accumulation sec acc kar2p complex (YGL006W_cycle_accumulation_sec_acc_Kar2p_complex)
   290 H2O + 290 ATP + YGL006W_misf2 → 290 H+ + 290 phosphate + 290 ADP + YGL006W_misfolding_acc  (endoplasmic reticulum)

6490. YGL006W ERAD sec Dsk2p Rad23p Uba1p complex (YGL006W_ERAD7C_sec_Dsk2p_Rad23p_Uba1p_complex)
   YGL006W_misf_G6 → YGL006W_misfolding  (cytoplasm)

6491. YGL006W_degradation_misfolding_c
   YGL006W_misfolding → YGL006W_subunit  (cytoplasm)

6492. r_YGL006W_subunit_degradation
   1524 H2O + 1524 ATP + YGL006W_subunit → 1524 H+ + 1524 phosphate + 64 L-glutamate + 29 L-methionine + 76 L-alanine + 43 L-glutamine + 1524 ADP + 73 L-aspartate + 66 L-glycine + 54 L-arginine + 73 L-asparagine + 102 L-serine + 17 L-cysteine + 13 L-histidine + 80 L-isoleucine + 39 L-proline + 62 L-threonine + 11 L-tryptophan + 25 L-tyrosine + 119 L-leucine + 83 L-lysine + 61 L-phenylalanine + 84 L-valine  (cytoplasm)

6493. YGL006W_COPII_TransM_ERGL1B_sec_Sec12p_Sar1p_Sec23p_Sec24p_Bet1p_Bos1p_complex Pre budding complex forming for soluble proteins (YGL006W_COPII_TransM_ERGL1B_sec_Sec12p_Sar1p_Sec23p_Sec24p_Bet1p_Bos1p_complex)
   H2O + GTP + YGL006W → H+ + phosphate + GDP + YGL006W_COP_coated  (endoplasmic reticulum)

6494. YGL006W Mature (YGL006W_Mature)
   YGL006W → YGL006W_mature  (Golgi)

6495. YGL008C ERAD misfold sec Kar2p complex (YGL008C_misfold_ERAD_sec_Kar2p_complex)
   23 H2O + 23 ATP + YGL008C → 23 H+ + 23 phosphate + 23 ADP + YGL008C_misf  (endoplasmic reticulum)

6496. YGL008C_ERAD2B
   YGL008C_misf → YGL008C_misf_G1  (endoplasmic reticulum)

6497. YGL008C_ER no real function3 (YGL008C_ERAD3B)
   YGL008C_misf_G1 → YGL008C_misf_G2  (endoplasmic reticulum)

6498. YGL008C_ER no real function4 (YGL008C_ERAD4B)
   YGL008C_misf_G2 → YGL008C_misf_G3  (endoplasmic reticulum)

6499. YGL008C_GPImisfoldII (YGL008C_ERAD5B)
   YGL008C_misf_G3 → YGL008C_misf_G4  (endoplasmic reticulum)

6500. YGL008C_Survaliancecplx formation of misfoled protein_Yos9p_Hrd3p_Hrd1p_Usa1p_Der1p (YGL008C_ERADL_sec_Cue1p_Ubc6p_Ubc7p_Yos9p_Hrd1p_Hrd3p_Der1p_Usa1p_complex)
   YGL008C_misf_G4 → YGL008C_misf_G5  (endoplasmic reticulum)

6501. YGL008C_cycle_accumulation
   YGL008C_misf → YGL008C_misf2  (endoplasmic reticulum)

6502. YGL008C cycle accumulation sec acc kar2p complex (YGL008C_cycle_accumulation_sec_acc_Kar2p_complex)
   230 H2O + 230 ATP + YGL008C_misf2 → 230 H+ + 230 phosphate + 230 ADP + YGL008C_misfolding_acc  (endoplasmic reticulum)

6503. YGL008C ERAD sec Dsk2p Rad23p Uba1p complex (YGL008C_ERAD7C_sec_Dsk2p_Rad23p_Uba1p_complex)
   YGL008C_misf_G6 → YGL008C_misfolding  (cytoplasm)

6504. YGL008C_degradation_misfolding_c
   YGL008C_misfolding → YGL008C_subunit  (cytoplasm)

6505. r_YGL008C_subunit_degradation
   1193 H2O + 1193 ATP + YGL008C_subunit → 1193 H+ + 1193 phosphate + 54 L-glutamate + 25 L-methionine + 90 L-alanine + 27 L-glutamine + 1193 ADP + 59 L-aspartate + 76 L-glycine + 33 L-arginine + 26 L-asparagine + 59 L-serine + 9 L-cysteine + 14 L-histidine + 64 L-isoleucine + 36 L-proline + 57 L-threonine + 15 L-tryptophan + 22 L-tyrosine + 86 L-leucine + 48 L-lysine + 38 L-phenylalanine + 81 L-valine  (cytoplasm)

6506. YGL008C_COPII_TransM_ERGL1B_sec_Sec12p_Sar1p_Sec23p_Sec24p_Bet1p_Bos1p_complex Pre budding complex forming for soluble proteins (YGL008C_COPII_TransM_ERGL1B_sec_Sec12p_Sar1p_Sec23p_Sec24p_Bet1p_Bos1p_complex)
   H2O + GTP + YGL008C → H+ + phosphate + GDP + YGL008C_COP_coated  (endoplasmic reticulum)

6507. YGL008C Mature (YGL008C_Mature)
   YGL008C → YGL008C_mature  (Golgi)

6508. YGL012W ERAD misfold sec Kar2p complex (YGL012W_misfold_ERAD_sec_Kar2p_complex)
   12 H2O + 12 ATP + YGL012W → 12 H+ + 12 phosphate + 12 ADP + YGL012W_misf  (endoplasmic reticulum)

6509. YGL012W_ERAD2B
   YGL012W_misf → YGL012W_misf_G1  (endoplasmic reticulum)

6510. YGL012W_ER no real function3 (YGL012W_ERAD3B)
   YGL012W_misf_G1 → YGL012W_misf_G2  (endoplasmic reticulum)

6511. YGL012W_ER no real function4 (YGL012W_ERAD4B)
   YGL012W_misf_G2 → YGL012W_misf_G3  (endoplasmic reticulum)

6512. YGL012W_GPImisfoldII (YGL012W_ERAD5B)
   YGL012W_misf_G3 → YGL012W_misf_G4  (endoplasmic reticulum)

6513. YGL012W sec Cue1p Ubc6p Ubc7p Hrd1p Hrd3p Der1p complex (YGL012W_ERADM_sec_Cue1p_Ubc6p_Ubc7p_Hrd1p_Hrd3p_Der1p_complex)
   YGL012W_misf_G4 → YGL012W_misf_G5  (endoplasmic reticulum)

6514. YGL012W_ERADM2_sec_Cue1p_Ubc6p_Ubc7p_Doa10p_complex
   YGL012W_misf_G4 → YGL012W_misf_G5  (endoplasmic reticulum)

6515. YGL012W_cycle_accumulation
   YGL012W_misf → YGL012W_misf2  (endoplasmic reticulum)

6516. YGL012W cycle accumulation sec acc kar2p complex (YGL012W_cycle_accumulation_sec_acc_Kar2p_complex)
   120 H2O + 120 ATP + YGL012W_misf2 → 120 H+ + 120 phosphate + 120 ADP + YGL012W_misfolding_acc  (endoplasmic reticulum)

6517. YGL012W ERAD sec Dsk2p Rad23p Uba1p complex (YGL012W_ERAD7C_sec_Dsk2p_Rad23p_Uba1p_complex)
   YGL012W_misf_G6 → YGL012W_misfolding  (cytoplasm)

6518. YGL012W_degradation_misfolding_c
   YGL012W_misfolding → YGL012W_subunit  (cytoplasm)

6519. r_YGL012W_subunit_degradation
   614 H2O + 614 ATP + YGL012W_subunit → 614 H+ + 614 phosphate + 17 L-glutamate + 16 L-methionine + 24 L-alanine + 15 L-glutamine + 614 ADP + 15 L-aspartate + 30 L-glycine + 12 L-arginine + 16 L-asparagine + 16 L-serine + 12 L-cysteine + 15 L-histidine + 28 L-isoleucine + 23 L-proline + 29 L-threonine + 20 L-tryptophan + 38 L-tyrosine + 52 L-leucine + 30 L-lysine + 39 L-phenylalanine + 27 L-valine  (cytoplasm)

6520. YGL012W_COPII_TransM_ERGL1B_sec_Sec12p_Sar1p_Sec23p_Sec24p_Bet1p_Bos1p_complex Pre budding complex forming for soluble proteins (YGL012W_COPII_TransM_ERGL1B_sec_Sec12p_Sar1p_Sec23p_Sec24p_Bet1p_Bos1p_complex)
   H2O + GTP + YGL012W → H+ + phosphate + GDP + YGL012W_COP_coated  (endoplasmic reticulum)

6521. YGL012W Mature (YGL012W_Mature)
   YGL012W → YGL012W_mature  (Golgi)

6522. YGL012W_mature_GLER3_final demand (YGL012W_GLER3_Final_demand)
   YGL012W_mature → YGL012W_folding  (endoplasmic reticulum)

6523. YGL022W_degradation_misfolding_c
   YGL022W_misfolding → YGL022W_subunit  (cytoplasm)

6524. r_YGL022W_subunit_degradation
   906 H2O + 906 ATP + YGL022W_subunit → 906 H+ + 906 phosphate + 24 L-glutamate + 22 L-methionine + 59 L-alanine + 13 L-glutamine + 906 ADP + 37 L-aspartate + 45 L-glycine + 31 L-arginine + 19 L-asparagine + 48 L-serine + 4 L-cysteine + 12 L-histidine + 55 L-isoleucine + 26 L-proline + 42 L-threonine + 21 L-tryptophan + 37 L-tyrosine + 69 L-leucine + 31 L-lysine + 51 L-phenylalanine + 52 L-valine  (cytoplasm)

6525. YGL022W M8 GLNG Golgi N linked glycosylation I sec Och1p complex (YGL022W_GLNG_Golgi_N_linked_glycosylation_I_sec_Och1p_complex)
   3 GDP-alpha-D-mannose + YGL022W_M8 → 3 GDP + YGL022W_M8_GNG_G1  (Golgi)

6526. YGL022W M8 GLNG Golgi N linked glycosylation II sec MPOLI complex (YGL022W_GLNG_Golgi_N_linked_glycosylation_II_sec_MPOLI_complex)
   27 GDP-alpha-D-mannose + YGL022W_M8_GNG_G1 → 27 GDP + YGL022W_M8_GNG_G2  (Golgi)

6527. YGL022W M8 GLNG Golgi N linked glycosylation III sec MPoLII complex (YGL022W_GLNG_Golgi_N_linked_glycosylation_III_sec_MPoLII_complex)
   90 GDP-alpha-D-mannose + YGL022W_M8_GNG_G2 → 90 GDP + YGL022W_M8_GNG_G3  (Golgi)

6528. YGL022W M8 GLNG Golgi N linked glycosylation II sec Mnn1p Mnn2p Mnn5p complex (YGL022W_GLNG_Golgi_N_linked_glycosylation_II_sec_Mnn1p_Mnn2p_Mnn5p_complex)
   3 GDP-alpha-D-mannose + YGL022W_M8_GNG_G3 → 3 GDP + YGL022W_M8_GNG_G4  (Golgi)

6529. YGL022W_M8_GNG_G4 Mature (YGL022W_Mature)
   YGL022W_M8_GNG_G4 → YGL022W_M8_GNG_G4_mature  (Golgi)

6530. YGL022W_M8_GNG_G4_mature_GLER3_final demand (YGL022W_GLER3_Final_demand)
   YGL022W_mature → YGL022W_folding  (endoplasmic reticulum)

6531. sec_OSTC_complex_formation
   YGL022W_folding [endoplasmic reticulum] + YJL002C_folding [endoplasmic reticulum membrane] + YEL002C_folding [endoplasmic reticulum membrane] + YOR085W_folding [endoplasmic reticulum membrane] + YML019W_folding [endoplasmic reticulum membrane] + YMR149W_folding [endoplasmic reticulum membrane] + YOR103C_folding [endoplasmic reticulum] + YGL226C_A_folding [endoplasmic reticulum] + YDL232W_folding [endoplasmic reticulum membrane] → sec_OSTC_complex [endoplasmic reticulum membrane]

6532. YGL026C folding into n (YGL026C_folding_n)
   YGL026C_peptide → YGL026C_folding  (nucleus)

6533. YGL026C Misfolding (YGL026C_misfold_n)
   YGL026C_folding → YGL026C_misfolding  (nucleus)

6534. YGL026C Misfolding (YGL026C_degradation_misfolding_n)
   YGL026C_misfolding → YGL026C_subunit  (nucleus)

6535. YGL027C_degradation_misfolding_c
   YGL027C_misfolding → YGL027C_subunit  (cytoplasm)

6536. r_YGL027C_subunit_degradation
   1055 H2O + 1055 ATP + YGL027C_subunit → 1055 H+ + 1055 phosphate + 71 L-glutamate + 18 L-methionine + 36 L-alanine + 32 L-glutamine + 1055 ADP + 52 L-aspartate + 50 L-glycine + 33 L-arginine + 48 L-asparagine + 57 L-serine + 8 L-cysteine + 18 L-histidine + 49 L-isoleucine + 37 L-proline + 34 L-threonine + 18 L-tryptophan + 41 L-tyrosine + 74 L-leucine + 48 L-lysine + 47 L-phenylalanine + 42 L-valine  (cytoplasm)

6537. YGL027C M8 GLNG Golgi N linked glycosylation I sec Och1p complex (YGL027C_GLNG_Golgi_N_linked_glycosylation_I_sec_Och1p_complex)
   4 GDP-alpha-D-mannose + YGL027C_M8 → 4 GDP + YGL027C_M8_GNG_G1  (Golgi)

6538. YGL027C M8 GLNG Golgi N linked glycosylation II sec MPOLI complex (YGL027C_GLNG_Golgi_N_linked_glycosylation_II_sec_MPOLI_complex)
   36 GDP-alpha-D-mannose + YGL027C_M8_GNG_G1 → 36 GDP + YGL027C_M8_GNG_G2  (Golgi)

6539. YGL027C M8 GLNG Golgi N linked glycosylation III sec MPoLII complex (YGL027C_GLNG_Golgi_N_linked_glycosylation_III_sec_MPoLII_complex)
   120 GDP-alpha-D-mannose + YGL027C_M8_GNG_G2 → 120 GDP + YGL027C_M8_GNG_G3  (Golgi)

6540. YGL027C M8 GLNG Golgi N linked glycosylation II sec Mnn1p Mnn2p Mnn5p complex (YGL027C_GLNG_Golgi_N_linked_glycosylation_II_sec_Mnn1p_Mnn2p_Mnn5p_complex)
   4 GDP-alpha-D-mannose + YGL027C_M8_GNG_G3 → 4 GDP + YGL027C_M8_GNG_G4  (Golgi)

6541. YGL027C_M8_GNG_G4 Mature (YGL027C_Mature)
   YGL027C_M8_GNG_G4 → YGL027C_M8_GNG_G4_mature  (Golgi)

6542. YGL038C_degradation_misfolding_c
   YGL038C_misfolding → YGL038C_subunit  (cytoplasm)

6543. r_YGL038C_subunit_degradation
   596 H2O + 596 ATP + YGL038C_subunit → 596 H+ + 596 phosphate + 18 L-glutamate + 12 L-methionine + 18 L-alanine + 21 L-glutamine + 596 ADP + 38 L-aspartate + 17 L-glycine + 16 L-arginine + 31 L-asparagine + 48 L-serine + L-cysteine + 10 L-histidine + 33 L-isoleucine + 30 L-proline + 20 L-threonine + 11 L-tryptophan + 18 L-tyrosine + 42 L-leucine + 35 L-lysine + 22 L-phenylalanine + 19 L-valine  (cytoplasm)

6544. YGL038C M8 GLNG Golgi N linked glycosylation I sec Och1p complex (YGL038C_GLNG_Golgi_N_linked_glycosylation_I_sec_Och1p_complex)
   4 GDP-alpha-D-mannose + YGL038C_M8 → 4 GDP + YGL038C_M8_GNG_G1  (Golgi)

6545. YGL038C M8 GLNG Golgi N linked glycosylation II sec MPOLI complex (YGL038C_GLNG_Golgi_N_linked_glycosylation_II_sec_MPOLI_complex)
   36 GDP-alpha-D-mannose + YGL038C_M8_GNG_G1 → 36 GDP + YGL038C_M8_GNG_G2  (Golgi)

6546. YGL038C M8 GLNG Golgi N linked glycosylation III sec MPoLII complex (YGL038C_GLNG_Golgi_N_linked_glycosylation_III_sec_MPoLII_complex)
   120 GDP-alpha-D-mannose + YGL038C_M8_GNG_G2 → 120 GDP + YGL038C_M8_GNG_G3  (Golgi)

6547. YGL038C M8 GLNG Golgi N linked glycosylation II sec Mnn1p Mnn2p Mnn5p complex (YGL038C_GLNG_Golgi_N_linked_glycosylation_II_sec_Mnn1p_Mnn2p_Mnn5p_complex)
   4 GDP-alpha-D-mannose + YGL038C_M8_GNG_G3 → 4 GDP + YGL038C_M8_GNG_G4  (Golgi)

6548. YGL038C_M8_GNG_G4 Mature (YGL038C_Mature)
   YGL038C_M8_GNG_G4 → YGL038C_M8_GNG_G4_mature  (Golgi)

6549. YGL040C folding into n (YGL040C_folding_n)
   YGL040C_peptide → YGL040C_folding  (nucleus)

6550. YGL040C Misfolding (YGL040C_misfold_n)
   YGL040C_folding → YGL040C_misfolding  (nucleus)

6551. YGL040C Misfolding (YGL040C_degradation_misfolding_n)
   YGL040C_misfolding → YGL040C_subunit  (nucleus)

6552. YGL047W ERAD misfold sec Kar2p complex (YGL047W_misfold_ERAD_sec_Kar2p_complex)
   5 H2O + 5 ATP + YGL047W → 5 H+ + 5 phosphate + 5 ADP + YGL047W_misf  (endoplasmic reticulum)

6553. YGL047W_ERAD2B
   YGL047W_misf → YGL047W_misf_G1  (endoplasmic reticulum)

6554. YGL047W_ER no real function3 (YGL047W_ERAD3B)
   YGL047W_misf_G1 → YGL047W_misf_G2  (endoplasmic reticulum)

6555. YGL047W_ER no real function4 (YGL047W_ERAD4B)
   YGL047W_misf_G2 → YGL047W_misf_G3  (endoplasmic reticulum)

6556. YGL047W_GPImisfoldII (YGL047W_ERAD5B)
   YGL047W_misf_G3 → YGL047W_misf_G4  (endoplasmic reticulum)

6557. YGL047W_Survaliancecplx formation of misfoled protein_Yos9p_Hrd3p_Hrd1p_Usa1p_Der1p (YGL047W_ERADL_sec_Cue1p_Ubc6p_Ubc7p_Yos9p_Hrd1p_Hrd3p_Der1p_Usa1p_complex)
   YGL047W_misf_G4 → YGL047W_misf_G5  (endoplasmic reticulum)

6558. YGL047W_cycle_accumulation
   YGL047W_misf → YGL047W_misf2  (endoplasmic reticulum)

6559. YGL047W cycle accumulation sec acc kar2p complex (YGL047W_cycle_accumulation_sec_acc_Kar2p_complex)
   50 H2O + 50 ATP + YGL047W_misf2 → 50 H+ + 50 phosphate + 50 ADP + YGL047W_misfolding_acc  (endoplasmic reticulum)

6560. YGL047W ERAD sec Dsk2p Rad23p Uba1p complex (YGL047W_ERAD7C_sec_Dsk2p_Rad23p_Uba1p_complex)
   YGL047W_misf_G6 → YGL047W_misfolding  (cytoplasm)

6561. YGL047W_degradation_misfolding_c
   YGL047W_misfolding → YGL047W_subunit  (cytoplasm)

6562. r_YGL047W_subunit_degradation
   262 H2O + 262 ATP + YGL047W_subunit → 262 H+ + 262 phosphate + 13 L-glutamate + 5 L-methionine + 8 L-alanine + 13 L-glutamine + 262 ADP + 10 L-aspartate + 15 L-glycine + 9 L-arginine + 6 L-asparagine + 17 L-serine + 6 L-cysteine + 4 L-histidine + 16 L-isoleucine + 8 L-proline + 9 L-threonine + L-tryptophan + 6 L-tyrosine + 20 L-leucine + 10 L-lysine + 12 L-phenylalanine + 15 L-valine  (cytoplasm)

6563. YGL047W_s_COPII_normal_ERGL1A_sec_Sec12p_Sar1p_Sec23p_Sec24p_Erv29p_Bet1p_Bos1p_complex Pre budding complex forming for soluble proteins (YGL047W_COPII_normal_ERGL1A_sec_Sec12p_Sar1p_Sec23p_Sec24p_Erv29p_Bet1p_Bos1p_complex)
   H2O + GTP + YGL047W → H+ + phosphate + GDP + YGL047W_COP_coated  (endoplasmic reticulum)

6564. YGL047W Mature (YGL047W_Mature)
   YGL047W → YGL047W_mature  (Golgi)

6565. YGL047W_mature_GLER3_final demand (YGL047W_GLER3_Final_demand)
   YGL047W_mature → YGL047W_folding  (endoplasmic reticulum)

6566. YGL055W ERAD misfold sec Kar2p complex (YGL055W_misfold_ERAD_sec_Kar2p_complex)
   13 H2O + 13 ATP + YGL055W → 13 H+ + 13 phosphate + 13 ADP + YGL055W_misf  (endoplasmic reticulum)

6567. YGL055W_ERAD2B
   YGL055W_misf → YGL055W_misf_G1  (endoplasmic reticulum)

6568. YGL055W_ER no real function3 (YGL055W_ERAD3B)
   YGL055W_misf_G1 → YGL055W_misf_G2  (endoplasmic reticulum)

6569. YGL055W_ER no real function4 (YGL055W_ERAD4B)
   YGL055W_misf_G2 → YGL055W_misf_G3  (endoplasmic reticulum)

6570. YGL055W_GPImisfoldII (YGL055W_ERAD5B)
   YGL055W_misf_G3 → YGL055W_misf_G4  (endoplasmic reticulum)

6571. YGL055W sec Cue1p Ubc6p Ubc7p Hrd1p Hrd3p Der1p complex (YGL055W_ERADM_sec_Cue1p_Ubc6p_Ubc7p_Hrd1p_Hrd3p_Der1p_complex)
   YGL055W_misf_G4 → YGL055W_misf_G5  (endoplasmic reticulum)

6572. YGL055W_ERADM2_sec_Cue1p_Ubc6p_Ubc7p_Doa10p_complex
   YGL055W_misf_G4 → YGL055W_misf_G5  (endoplasmic reticulum)

6573. YGL055W_cycle_accumulation
   YGL055W_misf → YGL055W_misf2  (endoplasmic reticulum)

6574. YGL055W cycle accumulation sec acc kar2p complex (YGL055W_cycle_accumulation_sec_acc_Kar2p_complex)
   130 H2O + 130 ATP + YGL055W_misf2 → 130 H+ + 130 phosphate + 130 ADP + YGL055W_misfolding_acc  (endoplasmic reticulum)

6575. YGL055W ERAD sec Dsk2p Rad23p Uba1p complex (YGL055W_ERAD7C_sec_Dsk2p_Rad23p_Uba1p_complex)
   YGL055W_misf_G6 → YGL055W_misfolding  (cytoplasm)